A KEGG organism pathway
Organism: Helicobacter pylori Rif2 (Prokaryotes > Bacteria > Campylobacterota > Helicobacter)
Genes are placed on KEGG's reference pathway by orthology. The organism may not use every step.
Only part of this genome's gene assignments is listed here.

Interactions and regulation (reference wiring, genes placed by orthology)
- Acetoacetate is linked to C730_01230 [atoS] (relation type not given).

Genes
- C730_00715: cbb3-type cytochrome c oxidase subunit I [K00404; EC 7.1.1.9]
- C730_00720: cbb3-type cytochrome c oxidase subunit II [K00405]
- C730_00730: cytochrome c oxidase, cbb3-type, subunit III [K00406]
- C730_00725: cytochrome c oxidase subunit Q [K00407]
- C730_07985: ubiquinol-cytochrome c reductase, iron-sulfur subunit [K00411; EC 7.1.1.8]
- C730_03560: acetyl coenzyme A acetyltransferase [K00626; EC 2.3.1.9]
- C730_02630: glutamine synthetase [K01915; EC 6.3.1.2]
- dnaA (C730_07925): chromosomal replication initiator protein [K02313]
- fliA (C730_05340): RNA polymerase sigma factor FliA [K02405]
- C730_03685: RNA polymerase factor sigma-54 [K03092]
- C730_00505: methyl-accepting chemotaxis protein (tlpB) [K03406]
- C730_01990: histidine kinase CheA [K03407; EC 2.7.13.3]
- C730_03280: Ni/Fe-hydrogenase, b-type cytochrome subunit [K03620]
- C730_05270: serine protease [K04771; EC 3.4.21.107]
- C730_01230: signal-transducing protein, histidine kinase (atoS) [K07710; EC 2.7.13.3]
- C730_06345: cytochrome c-553 [K08738]

The pathway described above: Two-component system - Helicobacter pylori Rif2
KEGG pathway hei02020
Class: Environmental Information Processing > Signal transduction
